One subsystem of GCF_001457615_Pseud (hariszaf/metabolic_toy_model), a genome-scale metabolic model of an organism or community that the file does not name: 47 reactions and 50 genes.
The model file names no subsystems; reactions are grouped by the subsystem or pathway that their identifiers have in BiGG, VMH, KEGG or MetaCyc, so a group may be only a fragment of its pathway.

1. Acetylornithine deacetylase, EC 3.5.1.14, 3.5.1.16
   N2-Acetyl-L-ornithine + H2O => Acetate + Ornithine  (cytosol)
   Genes: NZ_LN831024_1_2059 or NZ_LN831024_1_4615 or NZ_LN831024_1_5461 or NZ_LN831024_1_5652

2. Ornithine carbamoyltransferase, EC 2.1.3.3
   Carbamoyl phosphate + Ornithine <=> L-Citrulline + H+ + Phosphate  (cytosol)
   Genes: NZ_LN831024_1_1426 and NZ_LN831024_1_5425

3. Argininosuccinate synthase, EC 6.3.4.5
   L-Aspartate + ATP + L-Citrulline => AMP + N(omega)-(L-Arginino)succinate + H+ + Diphosphate  (cytosol)
   Genes: NZ_LN831024_1_1438

4. Argininosuccinate lyase, EC 4.3.2.1
   N(omega)-(L-Arginino)succinate <=> L-Arginine + Fumarate  (cytosol)
   Genes: NZ_LN831024_1_5521

5. Arginine decarboxylase, EC 4.1.1.19
   L-Arginine + H+ => Agmatine + CO2  (cytosol)
   Genes: NZ_LN831024_1_5081

6. Arginine deiminase, EC 3.5.3.6
   L-Arginine + H2O => L-Citrulline + Ammonium  (cytosol)
   Genes: NZ_LN831024_1_5424

7. Ornithine carbamoyltransferase  catabolic
   L-Citrulline + H+ + Phosphate => Carbamoyl phosphate + Ornithine  (cytosol)
   Genes: NZ_LN831024_1_5425

8. Ornithine Decarboxylase, EC 4.1.1.17
   H+ + Ornithine => CO2 + Putrescine  (cytosol)
   Genes: NZ_LN831024_1_4734

9. Putrescine Transaminase, EC 2.6.1.29, 2.6.1.82
   2-Oxoglutarate + Putrescine => 4-Aminobutanal + L-Glutamate  (cytosol)
   Genes: NZ_LN831024_1_297

10. Aminobutyraldehyde dehydrogenase, EC 1.2.1.-, 1.2.1.19, 1.2.1.3
   4-Aminobutanal + H2O + NAD+ => 4-Aminobutanoate + 2 H+ + NADH  (cytosol)
   Genes: NZ_LN831024_1_1460 or NZ_LN831024_1_2808 or NZ_LN831024_1_5143 or NZ_LN831024_1_5572

11. 4-aminobutyrate transaminase, EC 2.6.1.19
   4-Aminobutanoate + 2-Oxoglutarate => L-Glutamate + Succinic semialdehyde  (cytosol)
   Genes: NZ_LN831024_1_264

12. N-acetylglutamate synthase, EC 2.3.1.1
   Acetyl-CoA + L-Glutamate => N-Acetyl-L-glutamate + CoA + H+  (cytosol)
   Genes: NZ_LN831024_1_5459

13. Acetylglutamate kinase, EC 2.7.2.8
   N-Acetyl-L-glutamate + ATP => N-Acetyl-L-glutamyl 5-phosphate + ADP  (cytosol)
   Genes: NZ_LN831024_1_5584

14. N-acetyl-g-glutamyl-phosphate reductase, EC 1.2.1.38
   N-Acetyl-L-glutamate 5-semialdehyde + NADP+ + Phosphate <=> N-Acetyl-L-glutamyl 5-phosphate + H+ + NADPH  (cytosol)
   Genes: NZ_LN831024_1_655

15. Acetylornithine transaminase, EC 2.6.1.11
   N2-Acetyl-L-ornithine + 2-Oxoglutarate <=> N-Acetyl-L-glutamate 5-semialdehyde + L-Glutamate  (cytosol)
   Genes: NZ_LN831024_1_264 or NZ_LN831024_1_4209 or NZ_LN831024_1_537

16. N-acetylornithine deacetylase
   N-Acetyl-L-glutamate 5-semialdehyde + H2O => Acetate + L-Glutamate 5-semialdehyde  (cytosol)
   Genes: NZ_LN831024_1_5461 or NZ_LN831024_1_5652

17. Ornithine transaminase, EC 2.6.1.13
   2-Oxoglutarate + Ornithine <=> L-Glutamate 5-semialdehyde + L-Glutamate  (cytosol)
   Genes: NZ_LN831024_1_537

18. Glutamate 5-kinase, EC 2.7.2.11
   ATP + L-Glutamate => ADP + L-Glutamate 5-phosphate  (cytosol)
   Genes: NZ_LN831024_1_4782

19. Glutamate 5 semialdehyde dehydrogenase, EC 1.2.1.41
   L-Glutamate 5-phosphate + H+ + NADH => L-Glutamate 5-semialdehyde + NAD+ + Phosphate  (cytosol)

20. 2-keto-4-methylthiobutyrate transamination, EC 2.6.1.5, 2.6.1.57
   2-keto-4-methylthiobutyrate + L-Glutamate => 2-Oxoglutarate + L-Methionine  (cytosol)
   Genes: NZ_LN831024_1_1826 or NZ_LN831024_1_4234

21. Succinylornithine transaminase, EC 2.6.1.81
   2-Oxoglutarate + N2-Succinyl-L-ornithine => L-Glutamate + N2-Succinyl-L-glutamate 5-semialdehyde  (cytosol)
   Genes: NZ_LN831024_1_4209 or NZ_LN831024_1_537

22. Succinylglutamic semialdehyde dehydrogenase, EC 1.2.1.71
   H2O + NAD+ + N2-Succinyl-L-glutamate 5-semialdehyde => 2 H+ + NADH + N2-Succinyl-L-glutamate  (cytosol)
   Genes: NZ_LN831024_1_4206

23. Succinylglutamate desuccinylase, EC 3.5.1.96
   H2O + N2-Succinyl-L-glutamate => L-Glutamate + Succinate  (cytosol)
   Genes: NZ_LN831024_1_4203

24. Succinate-semialdehyde dehydrogenase (NAD), EC 1.2.1.16, 1.2.1.24
   H2O + NAD+ + Succinic semialdehyde => 2 H+ + NADH + Succinate  (cytosol)
   Genes: NZ_LN831024_1_263

25. Succinate-semialdehyde dehydrogenase (NADP), EC 1.2.1.16, 1.2.1.79
   H2O + NADP+ + Succinic semialdehyde => 2 H+ + NADPH + Succinate  (cytosol)
   Genes: NZ_LN831024_1_263

26. Spermidine synthase, EC 2.5.1.16
   S-Adenosylmethioninamine + Putrescine => 5-Methylthioadenosine + H+ + Spermidine  (cytosol)
   Genes: NZ_LN831024_1_3370

27. 5  methylthioadenosine phosphorylase, EC 2.4.2.28
   5-Methylthioadenosine + Phosphate => 5-Methylthio-5-deoxy-D-ribose 1-phosphate + Adenine  (cytosol)
   Genes: NZ_LN831024_1_1962

28. 5-methylthioribose-1-phosphate isomerase, EC 5.3.1.23
   5-Methylthio-5-deoxy-D-ribose 1-phosphate <=> 5-Methylthio-5-deoxy-D-ribulose 1-phosphate  (cytosol)
   Genes: NZ_LN831024_1_1804

29. 5-Methylthio-5-deoxy-D-ribulose 1-phosphate dehydratase, EC 4.2.1.109
   5-Methylthio-5-deoxy-D-ribulose 1-phosphate => 2,3-diketo-5-methylthio-1-phosphopentane + H2O  (cytosol)
   Genes: NZ_LN831024_1_3373 or NZ_LN831024_1_3375

30. Arginine racemase
   L-Arginine <=> D-Arginine  (cytosol)

31. L Arginine pyruvate transaminase, EC 2.6.1.84
   L-Arginine + Pyruvate <=> 2-Oxoarginine + L-Alanine  (cytosol)
   Genes: NZ_LN831024_1_5220

32. Oxoarginine decarboxylase, EC 4.1.1.75
   2-Oxoarginine + H+ => CO2 + 4-Guanidinobutanal  (cytosol)
   Genes: NZ_LN831024_1_3648 or NZ_LN831024_1_5221

33. 4 Guanidinobutanoate, EC 1.2.1.54
   4-Guanidinobutanal + H2O + NAD+ => 4 Guanidinobutanoate + 2 H+ + NADH  (cytosol)
   Genes: NZ_LN831024_1_5572

34. 4-Guanidinobutanoate amidinohydrolase, EC 3.5.3.7
   4 Guanidinobutanoate + H2O => 4-Aminobutanoate + Urea  (cytosol)
   Genes: NZ_LN831024_1_3644

35. Arginine succinyltransferase, EC 2.3.1.109
   L-Arginine + Succinyl-CoA => CoA + H+ + N2-Succinyl-L-arginine  (cytosol)
   Genes: NZ_LN831024_1_4207 and NZ_LN831024_1_4208

36. Succinylarginine dihydrolase, EC 3.5.3.23
   2 H2O + 2 H+ + N2-Succinyl-L-arginine => CO2 + 2 Ammonium + N2-Succinyl-L-ornithine  (cytosol)
   Genes: NZ_LN831024_1_4205

37. Adenosylmethionine decarboxylase, EC 4.1.1.50
   S-Adenosyl-L-methionine + H+ => S-Adenosylmethioninamine + CO2  (cytosol)
   Genes: NZ_LN831024_1_4998 or NZ_LN831024_1_647

38. Aminopeptidase (pro-gly)
   H2O + L-Prolinylglycine => Glycine + L-Proline  (cytosol)
   Genes: NZ_LN831024_1_1114 or NZ_LN831024_1_1884

39. Proline dehydrogenase, EC 1.5.-.-, 1.5.99.8
   FAD + L-Proline => 1-Pyrroline-5-carboxylate + FADH2 + H+  (cytosol)
   Genes: NZ_LN831024_1_4322

40. 1-pyrroline-5-carboxylate dehydrogenase, EC 1.2.1.88, 1.5.1.12
   1-Pyrroline-5-carboxylate + 2 H2O + NAD+ => L-Glutamate + H+ + NADH  (cytosol)
   Genes: NZ_LN831024_1_4322

41. Pyrroline-5-carboxylate reductase, EC 1.5.1.2
   1-Pyrroline-5-carboxylate + 2 H+ + NADPH => NADP+ + L-Proline  (cytosol)
   Genes: NZ_LN831024_1_397

42. Proline dehydrogenase (q8)
   L-Proline + Ubiquinone-8 => 1-Pyrroline-5-carboxylate + H+ + Ubiquinol-8  (cytosol)
   Genes: NZ_LN831024_1_4322

43. PROR
   L-Proline <=> D-Proline + H+  (cytosol)
   Genes: NZ_LN831024_1_3802 or NZ_LN831024_1_3816

44. Arginine decarboxylase, EC 4.1.1.19
   L-Arginine + H+ => Agmatine + CO2  (periplasm)
   Genes: NZ_LN831024_1_5081

45. Carbamoyl-phosphate synthase (glutamine-hydrolysing), EC 6.3.5.5
   2 ATP + L-Glutamine + H2O + Bicarbonate => 2 ADP + Carbamoyl phosphate + L-Glutamate + 2 H+ + Phosphate  (cytosol)
   Genes: NZ_LN831024_1_4981 and NZ_LN831024_1_4983

46. L-1-pyrroline-3-hydroxy-5-carboxylate dehydrogenase, EC 1.2.1.88, 1.5.1.12
   L 1 Pyrroline 3 hydroxy 5 carboxylate + 2 H2O + NAD+ => L erythro 4 Hydroxyglutamate + H+ + NADH  (cytosol)
   Genes: NZ_LN831024_1_4322

47. PY5CDHE
   L 1 Pyrroline 3 hydroxy 5 carboxylate + 2 H2O + NADP+ => L erythro 4 Hydroxyglutamate + H+ + NADPH  (cytosol)
   Genes: NZ_LN831024_1_4322

Subsystem: Arginine and proline metabolism